Purine catabolism in Actinomyces sp ICM39
Subsystem of AGORA2 Actinomyces sp ICM39, a genome-scale metabolic model of Actinomyces sp ICM39, version 2.01. It holds 9 reactions and 12 genes.

- 5-amino-1-(5-phospho-D-ribosyl)imidazole-4-carboxylate + H+ → 5-amino-1-(5-phospho-D-ribosyl)imidazole + CO2 in the cytosol. 5aizc decarboxylase (EC 4.1.1.21), encoded by (HMPREF1137_RS02395 and HMPREF1137_RS02390) or HMPREF1137_RS02395 or HMPREF1137_RS02390. MetaNetX MNXR81638.
- Adenosine + H2O + H+ → Inosine + Ammonium in the cytosol. Adenosine Deaminase (EC 3.5.4.4), encoded by HMPREF1137_RS08455 or HMPREF1137_RS00475 or HMPREF1137_RS03280. Rhea 24411; KEGG R01560; MetaNetX MNXR95432.
- Inosine + phosphate ⇌ Hypoxanthine + alpha-D-Ribose 1-phosphate in the cytosol. Purine-Nucleoside Phosphorylase (Inosine) (EC 2.4.2.1, 2.4.2.15), encoded by HMPREF1137_RS06700 or HMPREF1137_RS04995. Rhea 27649; KEGG R01863; MetaNetX MNXR103347.
- Deoxyinosine + phosphate ⇌ 2-Deoxy-D-ribose 1-phosphate + Hypoxanthine in the cytosol. Purine-Nucleoside Phosphorylase (Deoxyinosine) (EC 2.4.2.1, 2.4.2.4), encoded by HMPREF1137_RS04995 or HMPREF1137_RS06700. Rhea 27753; KEGG R02748; MetaNetX MNXR103348.
- 2-deoxyadenosine + phosphate ⇌ 2-Deoxy-D-ribose 1-phosphate + Adenine in the cytosol. Purine-Nucleoside Phosphorylase (Deoxyadenosine) (EC 2.4.2.1), encoded by HMPREF1137_RS06700 or HMPREF1137_RS04995. Rhea 27745; KEGG R02557; MetaNetX MNXR103344.
- Deoxyguanosine + phosphate ⇌ 2-Deoxy-D-ribose 1-phosphate + Guanine in the cytosol. Purine-Nucleoside Phosphorylase (Deoxyguanosine) (EC 2.4.2.1, 2.4.2.4), encoded by HMPREF1137_RS04995 or HMPREF1137_RS06700. Rhea 27741; KEGG R01969; MetaNetX MNXR103346.
- Guanosine + phosphate ⇌ Guanine + alpha-D-Ribose 1-phosphate in the cytosol. Purine-Nucleoside Phosphorylase (Guanosine) (EC 2.4.2.1, 2.4.2.15), encoded by HMPREF1137_RS04995 or HMPREF1137_RS06700. Rhea 13236; KEGG R02147; MetaNetX MNXR103345.
- H2O + IMP → Inosine + phosphate in the cytosol. 5-Nucleotidase (IMP) (EC 3.1.3.5, 3.1.3.99), encoded by HMPREF1137_RS06655 or HMPREF1137_RS06660 or HMPREF1137_RS01960. Rhea 27721; KEGG R01126; MetaNetX MNXR102030.
- 5-Phospho-alpha-D-ribose 1-diphosphate + Xanthine → Diphosphate + Xanthosine 5-phosphate in the cytosol. xanthine phosphoribosyltransferase (EC 2.4.2.22, 2.4.2.8), encoded by HMPREF1137_RS06020 or HMPREF1137_RS07480. KEGG R02142; MetaNetX MNXR105243.